One subsystem of 2702.97 (emmamglass/bacterialvaginosis_interactions), a genome-scale metabolic model of Gardnerella vaginalis: 4 reactions and 1 gene.
The model file names no subsystems; reactions are grouped by the subsystem or pathway that their identifiers have in BiGG, VMH, KEGG or MetaCyc, so a group may be only a fragment of its pathway.
Gene identifiers with a prefix, such as metg:HT051_02635, appear to be sequence matches in KEGG and can belong to other species.

1. Glycochenodeoxycholate amidohydrolase, EC 3.5.1.24
   Glycochenodeoxycholate + H2O <=> Chenodiol + Glycine  (cytosol)
   Genes: metg:HT051_02635

2. Glycocholate amidohydrolase, EC 3.5.1.24
   Glycocholate + H2O <=> Cholate + Glycine  (cytosol)
   Genes: metg:HT051_02635

3. Taurocholate amidohydrolase, EC 3.5.1.24
   Taurocholate + H2O <=> Taurine + Cholate  (cytosol)
   Genes: metg:HT051_02635

4. chenodeoxycholoyltaurine amidohydrolase, EC 3.5.1.24, 3.5.1.74
   Taurochenodeoxycholate + H2O <=> Taurine + Chenodiol  (cytosol)
   Genes: metg:HT051_02635

Subsystem: Primary bile acid biosynthesis